# Microbial metabolism in diverse environments - Dietzia sp. oral taxon 368 (part 1 of 2)
KEGG pathway dit01120
Organism: Dietzia sp. oral taxon 368 (Prokaryotes > Bacteria > Actinomycetota > Dietzia)
Derived from the reference map by orthology, which does not show that the pathway is active here.
Class: Pathway map

## Pentose phosphate pathway (Pentose phosphate cycle) (module M00004, complete in this genome)
Step 1: beta-D-Glucose 6-phosphate <=> D-Glucono-1,5-lactone 6-phosphate. beta-D-Glucose 6-phosphate + NADP+ <=> D-Glucono-1,5-lactone 6-phosphate + NADPH + H+ (R02736, EC 1.1.1.363, 1.1.1.49). Catalysed by glucose-6-phosphate 1-dehydrogenase: C3V38_11120, C3V38_14075. Alternatively: beta-D-Glucose 6-phosphate + NAD+ <=> D-Glucono-1,5-lactone 6-phosphate + NADH + H+ (R10907, EC 1.1.1.363). Catalysed by glucose-6-phosphate 1-dehydrogenase: C3V38_11120, C3V38_14075.
Step 2: D-Glucono-1,5-lactone 6-phosphate <=> 6-Phospho-D-gluconate. D-Glucono-1,5-lactone 6-phosphate + H2O <=> 6-Phospho-D-gluconate (R02035, EC 3.1.1.31). Catalysed by 6-phosphogluconolactonase: pgl (C3V38_14085).
Step 3: 6-Phospho-D-gluconate <=> D-Ribulose 5-phosphate. 6-Phospho-D-gluconate + NADP+ <=> D-Ribulose 5-phosphate + CO2 + NADPH + H+ (R01528, EC 1.1.1.44). Catalysed by 6-phosphogluconate dehydrogenase: C3V38_13335. Alternatively: 6-Phospho-D-gluconate + NAD+ <=> D-Ribulose 5-phosphate + CO2 + NADH + H+ (R10221, EC 1.1.1.343). Catalysed by 6-phosphogluconate dehydrogenase: C3V38_13335.
Step 4: D-Ribulose 5-phosphate <=> D-Xylulose 5-phosphate (R01529, EC 5.1.3.1). Catalysed by ribulose-phosphate 3-epimerase: rpe (C3V38_14155).
Step 5: From the product of step 3: D-Ribulose 5-phosphate <=> D-Ribose 5-phosphate. D-Ribose 5-phosphate <=> D-Ribulose 5-phosphate (R01056, EC 5.3.1.6). Catalysed by ribose 5-phosphate isomerase B: C3V38_11305.
Step 6: D-Ribose 5-phosphate + D-Xylulose 5-phosphate <=> Sedoheptulose 7-phosphate + D-Glyceraldehyde 3-phosphate. Sedoheptulose 7-phosphate + D-Glyceraldehyde 3-phosphate <=> D-Ribose 5-phosphate + D-Xylulose 5-phosphate (R01641, EC 2.2.1.1). Catalysed by transketolase: C3V38_14065.
Step 7: Sedoheptulose 7-phosphate + D-Glyceraldehyde 3-phosphate <=> D-Erythrose 4-phosphate + D-Fructose 6-phosphate (R08575, EC 2.2.1.2). Catalysed by transaldolase: tal (C3V38_14070).
Step 8: D-Erythrose 4-phosphate + D-Xylulose 5-phosphate <=> D-Fructose 6-phosphate + D-Glyceraldehyde 3-phosphate. D-Fructose 6-phosphate + D-Glyceraldehyde 3-phosphate <=> D-Erythrose 4-phosphate + D-Xylulose 5-phosphate (R01067, EC 2.2.1.1). Catalysed by transketolase: C3V38_14065.
Step 9: D-Fructose 6-phosphate <=> alpha-D-Glucose 6-phosphate. alpha-D-Glucose 6-phosphate <=> D-Fructose 6-phosphate (R13199, EC 5.3.1.9). Catalysed by glucose-6-phosphate isomerase: C3V38_01290.
Step 10: alpha-D-Glucose 6-phosphate <=> beta-D-Glucose 6-phosphate (R02739, EC 5.3.1.9). Catalysed by glucose-6-phosphate isomerase: C3V38_01290.

## Ectoine biosynthesis, aspartate => ectoine (module M00033, complete in this genome)
Step 1: L-Aspartate <=> 4-Phospho-L-aspartate. ATP + L-Aspartate <=> ADP + 4-Phospho-L-aspartate (R00480, EC 2.7.2.4). Catalysed by aspartate kinase: C3V38_08190.
Step 2: 4-Phospho-L-aspartate <=> L-Aspartate 4-semialdehyde. L-Aspartate 4-semialdehyde + Orthophosphate + NADP+ <=> 4-Phospho-L-aspartate + NADPH + H+ (R02291, EC 1.2.1.11). Catalysed by aspartate-semialdehyde dehydrogenase: C3V38_08205.
Step 3: L-Aspartate 4-semialdehyde <=> L-2,4-Diaminobutanoate. L-Glutamate + L-Aspartate 4-semialdehyde <=> 2-Oxoglutarate + L-2,4-Diaminobutanoate (R06977, EC 2.6.1.76). Catalysed by diaminobutyrate-2-oxoglutarate transaminase: ectB (C3V38_04370).
Step 4: L-2,4-Diaminobutanoate <=> N(gamma)-Acetyldiaminobutyrate. L-2,4-Diaminobutanoate + Acetyl-CoA <=> N(gamma)-Acetyldiaminobutyrate + CoA (R06978, EC 2.3.1.178). Catalysed by L-2,4-diaminobutyric acid acetyltransferase: ectA (C3V38_04375).
Step 5: N(gamma)-Acetyldiaminobutyrate <=> Ectoine. N(gamma)-Acetyldiaminobutyrate <=> H2O + Ectoine (R06979, EC 4.2.1.108). Catalysed by L-ectoine synthase: ectC (C3V38_04365).

## Assimilatory sulfate reduction, sulfate => H2S (module M00176, complete in this genome)
Step 1: Sulfate <=> Adenylyl sulfate. ATP + Sulfate <=> Diphosphate + Adenylyl sulfate (R00529, EC 2.7.7.4). Catalysed by bifunctional enzyme CysN/CysC: cysC (C3V38_02295); sulfate adenylyltransferase subunit 2: C3V38_02300.
Step 2: Adenylyl sulfate <=> 3'-Phosphoadenylyl sulfate. ATP + Adenylyl sulfate <=> ADP + 3'-Phosphoadenylyl sulfate (R00509, EC 2.7.1.25). Catalysed by bifunctional enzyme CysN/CysC: cysC.
Step 3: 3'-Phosphoadenylyl sulfate <=> Sulfite. Thioredoxin + 3'-Phosphoadenylyl sulfate <=> Thioredoxin disulfide + Sulfite + Adenosine 3',5'-bisphosphate (R02021, EC 1.8.4.8). Catalysed by phosphoadenosine phosphosulfate reductase: C3V38_07095.
Step 4: Sulfite <=> Hydrogen sulfide. Hydrogen sulfide + 6 Oxidized ferredoxin + 3 H2O <=> Sulfite + 6 Reduced ferredoxin + 6 H+ (R00859, EC 1.8.7.1). Catalysed by sulfite reductase (ferredoxin): C3V38_07090.

## Phosphate acetyltransferase-acetate kinase pathway, acetyl-CoA => acetate (module M00579, complete in this genome)
Step 1: Acetyl-CoA <=> Acetyl phosphate. Acetyl-CoA + Orthophosphate <=> CoA + Acetyl phosphate (R00230, EC 2.3.1.8). Catalysed by phosphate acetyltransferase: C3V38_03535.
Step 2: Acetyl phosphate <=> Acetate. ATP + Acetate <=> ADP + Acetyl phosphate (R00315, EC 2.7.2.1). Catalysed by acetate kinase: C3V38_03530.

## CAM (Crassulacean acid metabolism), dark (module M00168, complete in this genome)
Step 1: Phosphoenolpyruvate + CO2 <=> Oxaloacetate. Orthophosphate + Oxaloacetate <=> H2O + Phosphoenolpyruvate + CO2 (R00345, EC 4.1.1.31). Catalysed by phosphoenolpyruvate carboxylase: C3V38_06865.
Step 2: Oxaloacetate <=> (S)-Malate. (S)-Malate + NAD+ <=> Oxaloacetate + NADH + H+ (R00342, EC 1.1.1.37). Catalysed by malate dehydrogenase: C3V38_11370.

## Reductive pentose phosphate cycle (Calvin cycle) (module M00165, partly present)
Step 1: CO2 + D-Ribulose 1,5-bisphosphate <=> 3-Phospho-D-glycerate. Reaction R00024. No gene is listed for this step.
Step 2: 3-Phospho-D-glycerate <=> 3-Phospho-D-glyceroyl phosphate. ATP + 3-Phospho-D-glycerate <=> ADP + 3-Phospho-D-glyceroyl phosphate (R01512, EC 2.7.2.3). Catalysed by phosphoglycerate kinase: pgk (C3V38_14100).
Step 3: 3-Phospho-D-glyceroyl phosphate <=> D-Glyceraldehyde 3-phosphate. D-Glyceraldehyde 3-phosphate + Orthophosphate + NAD+ <=> 3-Phospho-D-glyceroyl phosphate + NADH + H+ (R01061, EC 1.2.1.12). Catalysed by glyceraldehyde 3-phosphate dehydrogenase (phosphorylating): gap (C3V38_14105).
Step 4: D-Glyceraldehyde 3-phosphate <=> Glycerone phosphate (R01015, EC 5.3.1.1). Catalysed by triosephosphate isomerase (TIM): C3V38_14095.
Step 5: D-Glyceraldehyde 3-phosphate + Glycerone phosphate <=> D-Fructose 1,6-bisphosphate. D-Fructose 1,6-bisphosphate <=> Glycerone phosphate + D-Glyceraldehyde 3-phosphate (R01068, EC 4.1.2.13). Catalysed by fructose-bisphosphate aldolase, class II: C3V38_03695.
Step 6: D-Fructose 1,6-bisphosphate <=> D-Fructose 6-phosphate. D-Fructose 1,6-bisphosphate + H2O <=> D-Fructose 6-phosphate + Orthophosphate (R00762, EC 3.1.3.11). Catalysed by fructose-1,6-bisphosphatase II: glpX (C3V38_00305).
Step 7: D-Fructose 6-phosphate + D-Glyceraldehyde 3-phosphate <=> D-Erythrose 4-phosphate + D-Xylulose 5-phosphate. Reaction R01067 (C3V38_14065), as in step 8 of module M00004.
Step 8: D-Erythrose 4-phosphate + Glycerone phosphate <=> Sedoheptulose 1,7-bisphosphate. Sedoheptulose 1,7-bisphosphate <=> Glycerone phosphate + D-Erythrose 4-phosphate (R01829, EC 4.1.2.13). Catalysed by fructose-bisphosphate aldolase, class II: C3V38_03695.
Step 9: From the product of step 7: D-Erythrose 4-phosphate + D-Fructose 6-phosphate <=> Sedoheptulose 7-phosphate + D-Glyceraldehyde 3-phosphate. Reaction R08575 (tal), as in step 7 of module M00004.
Step 10: From the product of step 8: Sedoheptulose 1,7-bisphosphate <=> Sedoheptulose 7-phosphate. Reaction R01845. No gene is listed for this step.
Step 11: Sedoheptulose 7-phosphate + D-Glyceraldehyde 3-phosphate <=> D-Ribose 5-phosphate + D-Xylulose 5-phosphate. Reaction R01641 (C3V38_14065), as in step 6 of module M00004.
Step 12: D-Ribose 5-phosphate <=> D-Ribulose 5-phosphate. Reaction R01056 (C3V38_11305), as in step 5 of module M00004.
Step 13: From the product of step 11: D-Xylulose 5-phosphate <=> D-Ribulose 5-phosphate. Reaction R01529 (rpe), as in step 4 of module M00004.
Step 14: D-Ribulose 5-phosphate <=> D-Ribulose 1,5-bisphosphate. Reaction R01523. No gene is listed for this step.

## Reductive citrate cycle (Arnon-Buchanan cycle) (module M00173, partly present)
Step 1: Acetyl-CoA <=> Pyruvate. 2 Reduced ferredoxin + Acetyl-CoA + CO2 + 2 H+ <=> 2 Oxidized ferredoxin + Pyruvate + CoA (R01196, EC 1.2.7.11). Catalysed by 2-oxoglutarate/2-oxoacid ferredoxin oxidoreductase subunit alpha: C3V38_08680; 2-oxoglutarate/2-oxoacid ferredoxin oxidoreductase subunit beta: C3V38_08675.
Step 2: Pyruvate <=> Phosphoenolpyruvate. Reaction R00199 or R00206. No gene is listed for this step.
Step 3: Phosphoenolpyruvate <=> Oxaloacetate. Reaction R00345 (C3V38_06865), as in step 1 of module M00168.
Step 4: Oxaloacetate <=> (S)-Malate. Reaction R00342 (C3V38_11370), as in step 2 of module M00168.
Step 5: (S)-Malate <=> Fumarate. (S)-Malate <=> Fumarate + H2O (R01082, EC 4.2.1.2). Catalysed by fumarate hydratase, class I: C3V38_00040; fumarate hydratase, class II: aspA (C3V38_00310).
Step 6: Fumarate <=> Succinate. Quinone + Succinate <=> Hydroquinone + Fumarate (R02164, EC 1.3.5.1). Catalysed by succinate dehydrogenase flavoprotein subunit: C3V38_10465; succinate dehydrogenase iron-sulfur subunit: C3V38_10460; succinate dehydrogenase cytochrome b subunit: sdhC (C3V38_10475); succinate dehydrogenase membrane anchor subunit: C3V38_10470.
Step 7: Succinate <=> Succinyl-CoA. ATP + Succinate + CoA <=> ADP + Orthophosphate + Succinyl-CoA (R00405, EC 6.2.1.5). Catalysed by succinyl-CoA synthetase alpha subunit: C3V38_01250; succinyl-CoA synthetase beta subunit: C3V38_01255.
Step 8: Succinyl-CoA <=> 2-Oxoglutarate. 2 Reduced ferredoxin + Succinyl-CoA + CO2 + 2 H+ <=> 2 Oxidized ferredoxin + 2-Oxoglutarate + CoA (R01197, EC 1.2.7.11, 1.2.7.3). Catalysed by 2-oxoglutarate/2-oxoacid ferredoxin oxidoreductase subunit alpha: C3V38_08680; 2-oxoglutarate/2-oxoacid ferredoxin oxidoreductase subunit beta: C3V38_08675.
Step 9: 2-Oxoglutarate <=> Isocitrate. Isocitrate + NADP+ <=> 2-Oxoglutarate + CO2 + NADPH + H+ (R00267, EC 1.1.1.42). Catalysed by isocitrate dehydrogenase: C3V38_00185, C3V38_10390.
Step 10: Isocitrate <=> cis-Aconitate. Isocitrate <=> cis-Aconitate + H2O (R01900, EC 4.2.1.3). Catalysed by aconitate hydratase: acnA (C3V38_02495), acnA (C3V38_13905).
Step 11: cis-Aconitate <=> Citrate. Citrate <=> cis-Aconitate + H2O (R01325, EC 4.2.1.3). Catalysed by aconitate hydratase: acnA.
Step 12: Citrate <=> (3S)-Citryl-CoA. Reaction R01322. No gene is listed for this step.
Step 13: (3S)-Citryl-CoA <=> Oxaloacetate + Acetyl-CoA. Reaction R00354. No gene is listed for this step.

## F420 biosynthesis, archaea (module M00378, partly present)
Step 1: 5-Amino-6-(1-D-ribitylamino)uracil <=> 5-Amino-5-(4-hydroxybenzyl)-6-(D-ribitylimino)-5,6-dihydrouracil. 5-Amino-6-(1-D-ribitylamino)uracil + L-Tyrosine + S-Adenosyl-L-methionine <=> 5-Amino-5-(4-hydroxybenzyl)-6-(D-ribitylimino)-5,6-dihydrouracil + Iminoglycine + L-Methionine + 5'-Deoxyadenosine (R12161, EC 2.5.1.147). Catalysed by FO synthase: fbiC (C3V38_15800).
Step 2: 5-Amino-5-(4-hydroxybenzyl)-6-(D-ribitylimino)-5,6-dihydrouracil <=> 7,8-Didemethyl-8-hydroxy-5-deazariboflavin. 5-Amino-5-(4-hydroxybenzyl)-6-(D-ribitylimino)-5,6-dihydrouracil + S-Adenosyl-L-methionine <=> 7,8-Didemethyl-8-hydroxy-5-deazariboflavin + Ammonia + L-Methionine + 5'-Deoxyadenosine (R12162, EC 4.3.1.32). Catalysed by FO synthase: fbiC.
Step 3: New starting compound: (2S)-2-Phospholactate <=> (2S)-Lactyl-2-diphospho-5'-guanosine. (2S)-2-Phospholactate + GTP <=> (2S)-Lactyl-2-diphospho-5'-guanosine + Diphosphate (R09397, EC 2.7.7.68). Catalysed by 2-phospho-L-lactate/phosphoenolpyruvate guanylyltransferase: cofC (C3V38_15185).
Step 4: (2S)-Lactyl-2-diphospho-5'-guanosine + 7,8-Didemethyl-8-hydroxy-5-deazariboflavin <=> Coenzyme F420-0. 7,8-Didemethyl-8-hydroxy-5-deazariboflavin + (2S)-Lactyl-2-diphospho-5'-guanosine <=> Coenzyme F420-0 + GMP (R09398, EC 2.7.8.28). Catalysed by LPPG:FO 2-phospho-L-lactate transferase: C3V38_10630.
Step 5: Coenzyme F420-0 <=> Coenzyme F420-1. Coenzyme F420-0 + GTP + L-Glutamate <=> Coenzyme F420-1 + GDP + Orthophosphate (R09399, EC 6.3.2.31). Catalysed by dehydro coenzyme F420 reductase / coenzyme F420-0:L-glutamate ligase / coenzyme F420-1:gamma-L-glutamate ligase: C3V38_10625.
Step 6: Coenzyme F420-1 <=> Coenzyme F420. Coenzyme F420-1 + GTP + L-Glutamate <=> Coenzyme F420 + GDP + Orthophosphate (R09400, EC 6.3.2.34). Catalysed by dehydro coenzyme F420 reductase / coenzyme F420-0:L-glutamate ligase / coenzyme F420-1:gamma-L-glutamate ligase: C3V38_10625.

## Methylcitrate cycle (module M00982, partly present)
Step 1: Oxaloacetate + Propanoyl-CoA <=> 2-Methylcitrate. Reaction R00931. No gene is listed for this step.
Step 2: 2-Methylcitrate <=> 2-Methyl-trans-aconitate. Reaction R11263. No gene is listed for this step.
Step 3: 2-Methyl-trans-aconitate <=> (Z)-But-2-ene-1,2,3-tricarboxylate. Reaction R11264. No gene is listed for this step.
Step 4: (Z)-But-2-ene-1,2,3-tricarboxylate <=> (2S,3R)-3-Hydroxybutane-1,2,3-tricarboxylate. (2S,3R)-3-Hydroxybutane-1,2,3-tricarboxylate <=> (Z)-But-2-ene-1,2,3-tricarboxylate + H2O (R04425, EC 4.2.1.99). Catalysed by aconitate hydratase A / 2-methylisocitrate dehydratase: acnA.
Step 5: (2S,3R)-3-Hydroxybutane-1,2,3-tricarboxylate <=> Succinate. (2S,3R)-3-Hydroxybutane-1,2,3-tricarboxylate <=> Pyruvate + Succinate (R00409, EC 4.1.3.30). Catalysed by isocitrate/methylisocitrate lyase: C3V38_03300.
Step 6: Succinate <=> Fumarate. Reaction R02164 (C3V38_10465, C3V38_10460, sdhC, C3V38_10470), as in step 6 of module M00173.
Step 7: Fumarate <=> (S)-Malate. Reaction R01082 (C3V38_00040, aspA), as in step 5 of module M00173.
Step 8: (S)-Malate <=> Oxaloacetate. Reaction R00342 (C3V38_11370), as in step 2 of module M00168. Alternatively: (S)-Malate + Quinone <=> Oxaloacetate + Hydroquinone (R00361, EC 1.1.5.4). Catalysed by malate dehydrogenase (quinone): mqo (C3V38_14910).

## Assimilatory nitrate reduction, nitrate => ammonia (module M00531, partly present)
Step 1: Nitrate <=> Nitrite. Nitrite + Acceptor + H2O <=> Nitrate + Reduced acceptor (R00798, EC 1.7.99.-). Catalysed by assimilatory nitrate reductase electron transfer subunit: C3V38_09985; assimilatory nitrate reductase catalytic subunit: C3V38_09980.
Step 2: Nitrite <=> Ammonia. Ammonia + 3 NAD+ + 2 H2O <=> Nitrite + 3 NADH + 3 H+ (R00787, EC 1.7.1.15). Catalysed by nitrite reductase (NADH) large subunit: C3V38_10000; nitrite reductase (NADH) small subunit: nirD (C3V38_09995).

## Catechol ortho-cleavage, catechol => 3-oxoadipate (module M00568, partly present)
Step 1: Catechol <=> cis,cis-Muconate. Reaction R00817. No gene is listed for this step.
Step 2: cis,cis-Muconate <=> (S)-5-Oxo-2,5-dihydrofuran-2-acetate. Reaction R06989. No gene is listed for this step.
Step 3: (S)-5-Oxo-2,5-dihydrofuran-2-acetate <=> 2-Oxo-2,3-dihydrofuran-5-acetate (R06990, EC 5.3.3.4). Catalysed by muconolactone D-isomerase: catC (C3V38_11350).
Step 4: 2-Oxo-2,3-dihydrofuran-5-acetate <=> 3-Oxoadipate. 2-Oxo-2,3-dihydrofuran-5-acetate + H2O <=> 3-Oxoadipate (R02991, EC 3.1.1.24). Catalysed by 3-oxoadipate enol-lactonase: C3V38_04440, C3V38_04500, C3V38_04675.

## Further reactions
  Acetyl-CoA <=> Malonyl-CoA. ATP + Acetyl-CoA + HCO3- <=> ADP + Orthophosphate + Malonyl-CoA (R00742, EC 6.4.1.2). Catalysed by acetyl-CoA carboxylase biotin carboxyl carrier protein: C3V38_10770; acetyl-CoA/propionyl-CoA/long-chain acyl-CoA carboxylase, biotin carboxylase, biotin carboxyl carrier protein: C3V38_10555; acetyl-CoA/propionyl-CoA carboxylase carboxyl transferase subunit: C3V38_11745.
  3-Hydroxypropionyl-CoA <=> Propenoyl-CoA. 3-Hydroxypropionyl-CoA <=> Propenoyl-CoA + H2O (R03045, EC 4.2.1.17). Catalysed by enoyl-CoA hydratase: C3V38_09860; 3-hydroxyacyl-CoA dehydrogenase / enoyl-CoA hydratase / 3-hydroxybutyryl-CoA epimerase: C3V38_09955.
  Propanoyl-CoA <=> (S)-Methylmalonyl-CoA. ATP + Propanoyl-CoA + HCO3- <=> ADP + Orthophosphate + (S)-Methylmalonyl-CoA (R01859, EC 6.4.1.3). Catalysed by acetyl-CoA/propionyl-CoA/long-chain acyl-CoA carboxylase, biotin carboxylase, biotin carboxyl carrier protein: C3V38_10555; acetyl-CoA/propionyl-CoA carboxylase carboxyl transferase subunit: C3V38_11745; propionyl-CoA/long-chain acyl-CoA carboxylase carboxyl transferase subunit: C3V38_10575; acyl-CoA carboxylase epsilon subunit: C3V38_10570.
  (S)-Methylmalonyl-CoA <=> (R)-Methylmalonyl-CoA. (R)-Methylmalonyl-CoA <=> (S)-Methylmalonyl-CoA (R02765, EC 5.1.99.1). Catalysed by methylmalonyl-CoA/ethylmalonyl-CoA epimerase: mce (C3V38_15465).
  (R)-Methylmalonyl-CoA <=> Succinyl-CoA (R00833, EC 5.4.99.2). Catalysed by methylmalonyl-CoA mutase: C3V38_13840, C3V38_13845.
  Succinate semialdehyde <=> 4-Hydroxybutanoic acid. 4-Hydroxybutanoic acid + NADP+ <=> Succinate semialdehyde + H+ + NADPH (R09281, EC 1.1.1.-). Catalysed by succinate semialdehyde reductase (NADPH): C3V38_00360.
  Crotonoyl-CoA <=> (S)-3-Hydroxybutanoyl-CoA. (S)-3-Hydroxybutanoyl-CoA <=> Crotonoyl-CoA + H2O (R03026, EC 4.2.1.17). Catalysed by enoyl-CoA hydratase: C3V38_09860; 3-hydroxyacyl-CoA dehydrogenase / enoyl-CoA hydratase / 3-hydroxybutyryl-CoA epimerase: C3V38_09955.
  (S)-3-Hydroxybutanoyl-CoA <=> Acetoacetyl-CoA. (S)-3-Hydroxybutanoyl-CoA + NAD+ <=> Acetoacetyl-CoA + NADH + H+ (R01975, EC 1.1.1.35). Catalysed by 3-hydroxyacyl-CoA dehydrogenase: C3V38_08225; 3-hydroxyacyl-CoA dehydrogenase / enoyl-CoA hydratase / 3-hydroxybutyryl-CoA epimerase: C3V38_09955.
  Acetoacetyl-CoA <=> Acetyl-CoA. 2 Acetyl-CoA <=> CoA + Acetoacetyl-CoA (R00238, EC 2.3.1.16, 2.3.1.9). Catalysed by acetyl-CoA C-acetyltransferase: C3V38_00490, C3V38_03935, C3V38_09345, C3V38_09405, C3V38_09425, C3V38_09950, C3V38_15460; acetyl-CoA acyltransferase: C3V38_00365.
  Catechol <=> 2-Hydroxymuconate semialdehyde. Catechol + Oxygen <=> 2-Hydroxymuconate semialdehyde (R00816, EC 1.13.11.2). Catalysed by catechol 2,3-dioxygenase: C3V38_07255.
  2-Hydroxymuconate <=> gamma-Oxalocrotonate (R03966, EC 5.3.2.6). Catalysed by 4-oxalocrotonate tautomerase: C3V38_12605.
  2-Hydroxy-2,4-pentadienoate <=> 4-Hydroxy-2-oxopentanoate. 2-Hydroxy-2,4-pentadienoate + H2O <=> 4-Hydroxy-2-oxopentanoate (R02601, EC 4.2.1.80). Catalysed by 2-keto-4-pentenoate hydratase: C3V38_09220.
  4-Hydroxy-2-oxopentanoate <=> Pyruvate + Acetaldehyde. Acetaldehyde + Pyruvate <=> 4-Hydroxy-2-oxopentanoate (R00750, EC 4.1.3.39). Catalysed by 4-hydroxy 2-oxovalerate aldolase: dmpG (C3V38_09240).
  Acetaldehyde <=> Acetyl-CoA. Acetaldehyde + CoA + NAD+ <=> Acetyl-CoA + NADH + H+ (R00228, EC 1.2.1.10). Catalysed by acetaldehyde dehydrogenase: C3V38_09235.
  4-Methylcatechol <=> 2-Hydroxy-5-methyl-cis,cis-muconic semialdehyde. 4-Methylcatechol + Oxygen <=> 2-Hydroxy-5-methyl-cis,cis-muconic semialdehyde (R05295, EC 1.13.11.2). Catalysed by catechol 2,3-dioxygenase: C3V38_07255.
  2-Hydroxy-5-methyl-cis,cis-muconate <=> 2-Oxo-5-methyl-cis-muconate (R05389, EC 5.3.2.6). Catalysed by 4-oxalocrotonate tautomerase: C3V38_12605.
  (2S)-Ethylmalonyl-CoA <=> (2R)-Ethylmalonyl-CoA (R09979, EC 5.1.99.1). Catalysed by methylmalonyl-CoA/ethylmalonyl-CoA epimerase: mce.
  Oxaloacetate + Acetyl-CoA <=> Citrate. Citrate + CoA <=> Acetyl-CoA + H2O + Oxaloacetate (R00351, EC 2.3.3.1). Catalysed by citrate synthase: gltA (C3V38_10095).
  Isocitrate <=> Oxalosuccinate. Isocitrate + NADP+ <=> Oxalosuccinate + NADPH + H+ (R01899, EC 1.1.1.42). Catalysed by isocitrate dehydrogenase: C3V38_00185, C3V38_10390.
  Oxalosuccinate <=> 2-Oxoglutarate. Oxalosuccinate <=> 2-Oxoglutarate + CO2 (R00268, EC 1.1.1.42). Catalysed by isocitrate dehydrogenase: C3V38_00185, C3V38_10390.
  2-Oxoglutarate <=> L-Glutamate. L-Glutamate + NADP+ + H2O <=> 2-Oxoglutarate + Ammonia + NADPH + H+ (R00248, EC 1.4.1.13, 1.4.1.3, 1.4.1.4). Catalysed by glutamate dehydrogenase (NAD(P)+): C3V38_09140; glutamate dehydrogenase (NADP+): C3V38_03855; glutamate synthase (NADPH) large chain: C3V38_07385; glutamate synthase (NADPH) small chain: gltD (C3V38_07390).
  5-Oxopentanoate <=> Glutarate. 5-Oxopentanoate + NAD+ + H2O <=> Glutarate + NADH + H+ (R02401, EC 1.2.1.20). Catalysed by succinate-semialdehyde dehydrogenase / glutarate-semialdehyde dehydrogenase: C3V38_01435, C3V38_06705, C3V38_07455, C3V38_09110.
  Glycine <=> L-Serine. 5,10-Methylenetetrahydrofolate + Glycine + H2O <=> Tetrahydrofolate + L-Serine (R00945, EC 2.1.2.1). Catalysed by glycine hydroxymethyltransferase: C3V38_00405.
  D-Glycerate <=> 2-Phospho-D-glycerate. D-Glycerate + ATP <=> 2-Phospho-D-glycerate + ADP (R08572, EC 2.7.1.165). Catalysed by glycerate 2-kinase: C3V38_07360.
  2-Phospho-D-glycerate <=> Phosphoenolpyruvate. 2-Phospho-D-glycerate <=> Phosphoenolpyruvate + H2O (R00658, EC 4.2.1.11). Catalysed by enolase 1/2/3: C3V38_00700.
  2-(1,2-Epoxy-1,2-dihydrophenyl)acetyl-CoA <=> 2-Oxepin-2(3H)-ylideneacetyl-CoA (R09837, EC 5.3.3.18). Catalysed by 2-(1,2-epoxy-1,2-dihydrophenyl)acetyl-CoA isomerase: C3V38_15150.
  3-Oxo-5,6-dehydrosuberyl-CoA <=> 5-Carboxy-2-pentenoyl-CoA. 3-Oxo-5,6-dehydrosuberyl-CoA + CoA <=> 5-Carboxy-2-pentenoyl-CoA + Acetyl-CoA (R09839, EC 2.3.1.223). Catalysed by 2-(1,2-epoxy-1,2-dihydrophenyl)acetyl-CoA isomerase: C3V38_15150.
  5-Carboxy-2-pentenoyl-CoA <=> (3S)-3-Hydroxyadipyl-CoA. 5-Carboxy-2-pentenoyl-CoA + H2O <=> (3S)-3-Hydroxyadipyl-CoA (R06942, EC 4.2.1.17). Catalysed by enoyl-CoA hydratase: C3V38_09860; 3-hydroxyacyl-CoA dehydrogenase / enoyl-CoA hydratase / 3-hydroxybutyryl-CoA epimerase: C3V38_09955.
  (3S)-3-Hydroxyadipyl-CoA <=> 3-Oxoadipyl-CoA. (3S)-3-Hydroxyadipyl-CoA + NAD+ <=> 3-Oxoadipyl-CoA + NADH + H+ (R06941, EC 1.1.1.157, 1.1.1.35). Catalysed by 3-hydroxyacyl-CoA dehydrogenase: C3V38_08225; 3-hydroxybutyryl-CoA dehydrogenase: C3V38_03295; 3-hydroxyacyl-CoA dehydrogenase / enoyl-CoA hydratase / 3-hydroxybutyryl-CoA epimerase: C3V38_09955.
  3-Oxoadipyl-CoA <=> Succinyl-CoA. Succinyl-CoA + Acetyl-CoA <=> CoA + 3-Oxoadipyl-CoA (R00829, EC 2.3.1.16). Catalysed by acetyl-CoA acyltransferase: C3V38_00365.
  Acetate <=> Acetyl-CoA. ATP + Acetate + CoA <=> AMP + Diphosphate + Acetyl-CoA (R00235, EC 6.2.1.1). Catalysed by acetyl-CoA synthetase: C3V38_01835, acs (C3V38_08605), C3V38_09635.
  10-Formyltetrahydrofolate <=> 5,10-Methenyltetrahydrofolate. 5,10-Methenyltetrahydrofolate + H2O <=> 10-Formyltetrahydrofolate + H+ (R01655, EC 3.5.4.9). Catalysed by methylenetetrahydrofolate dehydrogenase (NADP+) / methenyltetrahydrofolate cyclohydrolase: C3V38_10360.
  5,10-Methenyltetrahydrofolate <=> 5,10-Methylenetetrahydrofolate. 5,10-Methylenetetrahydrofolate + NADP+ <=> 5,10-Methenyltetrahydrofolate + NADPH (R01220, EC 1.5.1.5). Catalysed by methylenetetrahydrofolate dehydrogenase (NADP+) / methenyltetrahydrofolate cyclohydrolase: C3V38_10360.
  5,10-Methylenetetrahydrofolate <=> 5-Methyltetrahydrofolate. 5-Methyltetrahydrofolate + NAD+ <=> 5,10-Methylenetetrahydrofolate + NADH + H+ (R07168, EC 1.5.1.54). Catalysed by methylenetetrahydrofolate reductase (NADH): metF (C3V38_12105).
  (2R)-3-Sulfolactate <=> 3-Sulfopyruvate. (2R)-3-Sulfolactate + NAD+ <=> 3-Sulfopyruvate + NADH + H+ (R07136, EC 1.1.1.37). Catalysed by malate dehydrogenase: C3V38_11370.
  3-Oxopropanoate <=> Acetyl-CoA. 3-Oxopropanoate + CoA + NAD+ <=> Acetyl-CoA + CO2 + NADH + H+ (R00705, EC 1.2.1.18, 1.2.1.27). Catalysed by malonate-semialdehyde dehydrogenase (acetylating) / methylmalonate-semialdehyde dehydrogenase: mmsA (C3V38_01830).
  3-Oxopropanoate <=> Acetyl-CoA. 3-Oxopropanoate + CoA + NADP+ <=> Acetyl-CoA + CO2 + NADPH + H+ (R00706, EC 1.2.1.18). Catalysed by malonate-semialdehyde dehydrogenase (acetylating) / methylmalonate-semialdehyde dehydrogenase: mmsA.
  D-Fructose 6-phosphate <=> D-Fructose 1,6-bisphosphate. ATP + D-Fructose 6-phosphate <=> ADP + D-Fructose 1,6-bisphosphate (R00756, EC 2.7.1.11). Catalysed by ATP-dependent phosphofructokinase / diphosphate-dependent phosphofructokinase: C3V38_15360.
  Acetaldehyde <=> Acetate. Acetaldehyde + NAD+ + H2O <=> Acetate + NADH + H+ (R00710, EC 1.2.1.3). Catalysed by aldehyde dehydrogenase (NAD+): C3V38_04240.
  Acetaldehyde <=> Acetate. Acetaldehyde + NADP+ + H2O <=> Acetate + NADPH + H+ (R00711, EC 1.2.1.-). Catalysed by aldehyde dehydrogenase: C3V38_07340.
  Glycolate <=> Glyoxylate. Glycolate + Oxygen <=> Glyoxylate + Hydrogen peroxide (R00475, EC 1.1.3.15). Catalysed by glycolate dehydrogenase FAD-linked subunit: C3V38_10330.
  Glycolate <=> Glyoxylate. Glycolate + Acceptor <=> Glyoxylate + Reduced acceptor (R00476, EC 1.1.99.14). Catalysed by glycolate dehydrogenase FAD-linked subunit: C3V38_10330.
  Succinate <=> Succinyl-CoA. Succinyl-CoA + Acetate <=> Acetyl-CoA + Succinate (R10343, EC 2.8.3.18). Catalysed by succinyl-CoA:acetate CoA-transferase: C3V38_01740.
  (S)-Malate <=> Glyoxylate. (S)-Malate + CoA <=> Acetyl-CoA + H2O + Glyoxylate (R00472, EC 2.3.3.9). Catalysed by malate synthase: C3V38_14630.
  Pyruvate <=> Phosphoenolpyruvate. ATP + Pyruvate <=> ADP + Phosphoenolpyruvate (R00200, EC 2.7.1.40). Catalysed by pyruvate kinase: pyk (C3V38_12640).
  Phosphonoacetate <=> Acetate. Phosphonoacetate + H2O <=> Acetate + Orthophosphate (R00318, EC 3.11.1.2). Catalysed by phosphonoacetate hydrolase: C3V38_14300.
  Phosphoenolpyruvate <=> Enolpyruvoyl-2-diphospho-5'-guanosine. Phosphoenolpyruvate + GTP <=> Enolpyruvoyl-2-diphospho-5'-guanosine + Diphosphate (R12646, EC 2.7.7.105). Catalysed by 2-phospho-L-lactate/phosphoenolpyruvate guanylyltransferase: cofC.
  Enolpyruvoyl-2-diphospho-5'-guanosine + 7,8-Didemethyl-8-hydroxy-5-deazariboflavin <=> Dehydro coenzyme F420-0. Enolpyruvoyl-2-diphospho-5'-guanosine + 7,8-Didemethyl-8-hydroxy-5-deazariboflavin <=> GMP + Dehydro coenzyme F420-0 (R12648, EC 2.7.8.28). Catalysed by LPPG:FO 2-phospho-L-lactate transferase: C3V38_10630.
  Dehydro coenzyme F420-0 <=> Coenzyme F420-0. Coenzyme F420-0 + FMN <=> Dehydro coenzyme F420-0 + Reduced FMN (R12720, EC 1.3.8.17). Catalysed by dehydro coenzyme F420 reductase / coenzyme F420-0:L-glutamate ligase / coenzyme F420-1:gamma-L-glutamate ligase: C3V38_10625.
  Pyruvate <=> Acetyl-CoA. Pyruvate + CoA + NAD+ <=> Acetyl-CoA + CO2 + NADH + H+ (R00209, EC 1.2.1.104). Catalysed by pyruvate dehydrogenase E1 component: aceE (C3V38_11765); dihydrolipoyl dehydrogenase: lpdA (C3V38_03330); pyruvate dehydrogenase E2 component (dihydrolipoyllysine-residue acetyltransferase): sucB (C3V38_11915).
  Succinate semialdehyde <=> Succinate. Succinate semialdehyde + NAD+ + H2O <=> Succinate + NADH + H+ (R00713, EC 1.2.1.16). Catalysed by succinate-semialdehyde dehydrogenase / glutarate-semialdehyde dehydrogenase: C3V38_01435, C3V38_06705, C3V38_07455, C3V38_09110.
  Succinate semialdehyde <=> Succinate. Succinate semialdehyde + NADP+ + H2O <=> Succinate + NADPH + H+ (R00714, EC 1.2.1.16, 1.2.1.79). Catalysed by succinate-semialdehyde dehydrogenase / glutarate-semialdehyde dehydrogenase: C3V38_01435, C3V38_06705, C3V38_07455, C3V38_09110.
  (S)-3-Hydroxybutanoyl-CoA <=> Acetoacetyl-CoA. (S)-3-Hydroxybutanoyl-CoA + NADP+ <=> Acetoacetyl-CoA + NADPH + H+ (R01976, EC 1.1.1.157). Catalysed by 3-hydroxybutyryl-CoA dehydrogenase: C3V38_03295.
  Oxaloacetate <=> Phosphoenolpyruvate. GTP + Oxaloacetate <=> GDP + Phosphoenolpyruvate + CO2 (R00431, EC 4.1.1.32). Catalysed by phosphoenolpyruvate carboxykinase (GTP): C3V38_04220.
  Oxaloacetate <=> Phosphoenolpyruvate. ITP + Oxaloacetate <=> IDP + Phosphoenolpyruvate + CO2 (R00726, EC 4.1.1.32). Catalysed by phosphoenolpyruvate carboxykinase (GTP): C3V38_04220.
  Adipyl-CoA <=> 5-Carboxy-2-pentenoyl-CoA. Adipyl-CoA + FAD <=> 5-Carboxy-2-pentenoyl-CoA + FADH2 (R06943, EC 1.3.99.-). Catalysed by acyl-CoA dehydrogenase: C3V38_00355.
  L-Glutamate <=> L-Glutamine. 2 L-Glutamate + NADP+ <=> L-Glutamine + 2-Oxoglutarate + NADPH + H+ (R00114, EC 1.4.1.13). Catalysed by glutamate synthase (NADPH) large chain: C3V38_07385; glutamate synthase (NADPH) small chain: gltD.
